Gut microbiome atlas model msp_0244: Reactions with no subsystem (part 2 of 3)
Organism: [Ruminococcus] sp. CAG:60 / Blautia sp. 2789STDY5608836 (metagenomic species pangenome msp_0244)
477 reactions.

reaction | equation | compartment | EC | gene rule | PMID
Lysophospholipase L1 (2-acylglycerophosphotidate, n-C16:0) (periplasm) | H2O + 1-hexadecanoyl-sn-glycerol 3-phosphate -> H+ + Glycerol-3-phosphate + Palmitate | cytosol | 3.1.1.5 | - | -
glycerol-3-phosphate acyltransferase (C16:1) | Glycerol-3-phosphate + Hexadecenoyl-ACP -> ACP + 1-hexadec-9-enoyl-sn-glycerol 3-phosphate | cytosol | 2.3.1.15 | - | -
1-hexadec-7-enoyl-sn-glycerol 3-phosphate O-acyltransferase (n-C16:1) | Hexadecenoyl-ACP + 1-hexadec-9-enoyl-sn-glycerol 3-phosphate -> ACP + 1,2-dihexadec-9-enoyl-sn-glycerol 3-phosphate | cytosol | 2.3.1.51 | - | -
Lysophospholipase L1 (2-acylglycerophosphotidate, n-C16:1) (periplasm) | H2O + 1-hexadec-9-enoyl-sn-glycerol 3-phosphate -> H+ + Glycerol-3-phosphate + hexadecenoate | cytosol | 3.1.1.5 | - | -
glycerol-3-phosphate acyltransferase (C18:0) | Glycerol-3-phosphate + Octadecanoyl-ACP -> ACP + 1-octadecanoyl-sn-glycerol 3-phosphate | cytosol | 2.3.1.15 | - | -
1-octadecanoyl-sn-glycerol 3-phosphate O-acyltransferase (n-C18:0) | Octadecanoyl-ACP + 1-octadecanoyl-sn-glycerol 3-phosphate -> ACP + 1,2-dioctadecanoyl-sn-glycerol 3-phosphate | cytosol | 2.3.1.51 | - | -
Lysophospholipase L1 (2-acylglycerophosphotidate, n-C18:0) (periplasm) | H2O + 1-octadecanoyl-sn-glycerol 3-phosphate -> H+ + Glycerol-3-phosphate + ocdca | cytosol | 3.1.1.5 | - | -
palmitoyl-glycerol-3-phosphate O-acyltransferase | Glycerol-3-phosphate + Palmitoyl-CoA -> CoA + 1-hexadecanoyl-sn-glycerol 3-phosphate | cytosol | 2.3.1.15 | - | -
palmitoyl-1-acylglycerol-3-phosphate O-acyltransferase | Palmitoyl-CoA + 1-hexadecanoyl-sn-glycerol 3-phosphate -> CoA + 1,2-dihexadecanoyl-sn-glycerol 3-phosphate | cytosol | 2.3.1.51 | - | -
isoheptadecanoyl-glycerol-3-phosphate O-acyltransferase | Glycerol-3-phosphate + fa11coa -> CoA + 1-isoheptadecanoyl-sn-glycerol 3-phosphate | cytosol | 2.3.1.15 | - | -
isoheptadecanoyl-1-acylglycerol-3-phosphate O-acyltransferase | fa11coa + 1-isoheptadecanoyl-sn-glycerol 3-phosphate -> CoA + 1,2-diisoheptadecanoyl-sn-glycerol 3-phosphate | cytosol | 2.3.1.51 | - | -
anteisoheptadecanoyl-glycerol-3-phosphate O-acyltransferase | Glycerol-3-phosphate + fa12coa -> CoA + 1-anteisoheptadecanoyl-sn-glycerol 3-phosphate | cytosol | 2.3.1.15 | - | -
anteisoheptadecanoyl-1-acylglycerol-3-phosphate O-acyltransferase | fa12coa + 1-anteisoheptadecanoyl-sn-glycerol 3-phosphate -> CoA + 1,2-dianteisoheptadecanoyl-sn-glycerol 3-phosphate | cytosol | 2.3.1.51 | - | -
isotetradecanoyl-glycerol-3-phosphate O-acyltransferase | Glycerol-3-phosphate + fa1coa -> CoA + 1-isotetradecanoyl-sn-glycerol 3-phosphate | cytosol | 2.3.1.15 | - | -
isotetradecanoyl-1-acylglycerol-3-phosphate O-acyltransferase | fa1coa + 1-isotetradecanoyl-sn-glycerol 3-phosphate -> CoA + 1,2-diisotetradecanoyl-sn-glycerol 3-phosphate | cytosol | 2.3.1.51 | - | -
isopentadecanoyl-glycerol-3-phosphate O-acyltransferase | Glycerol-3-phosphate + fa3coa -> CoA + 1-isopentadecanoyl-sn-glycerol 3-phosphate | cytosol | 2.3.1.15 | - | -
isopentadecanoyl-1-acylglycerol-3-phosphate O-acyltransferase | fa3coa + 1-isopentadecanoyl-sn-glycerol 3-phosphate -> CoA + 1,2-diisopentadecanoyl-sn-glycerol 3-phosphate | cytosol | 2.3.1.51 | - | -
anteisopentadecanoyl-glycerol-3-phosphate O-acyltransferase | Glycerol-3-phosphate + fa4coa -> CoA + 1-anteisopentadecanoyl-sn-glycerol 3-phosphate | cytosol | 2.3.1.15 | - | -
anteisopentadecanoyl-1-acylglycerol-3-phosphate O-acyltransferase | fa4coa + 1-anteisopentadecanoyl-sn-glycerol 3-phosphate -> CoA + 1,2-dianteisopentadecanoyl-sn-glycerol 3-phosphate | cytosol | 2.3.1.51 | - | -
isohexadecanoyl-glycerol-3-phosphate O-acyltransferase | Glycerol-3-phosphate + fa6coa -> CoA + 1-isohexadecanoyl-sn-glycerol 3-phosphate | cytosol | 2.3.1.15 | - | -
isohexadecanoyl-1-acylglycerol-3-phosphate O-acyltransferase | fa6coa + 1-isohexadecanoyl-sn-glycerol 3-phosphate -> CoA + 1,2-diisohexadecanoyl-sn-glycerol 3-phosphate | cytosol | 2.3.1.51 | - | -
fatty-acid-CoA ligase (octadecanoate transport via vectoral Co-A coupling) | ATP + CoA + H+ + ocdca -> PPi + AMP + strcoa | cytosol | 6.2.1.3 | - | -
stearoyl-1-acylglycerol-3-phosphate O-acyltransferase | strcoa + 1-octadecanoyl-sn-glycerol 3-phosphate -> CoA + 1,2-dioctadecanoyl-sn-glycerol 3-phosphate | cytosol | 2.3.1.51 | - | -
fatty-acid-CoA ligase (hexadecenoate transport via vectoral Co-A coupling) | ATP + CoA + H+ + hexadecenoate -> PPi + AMP + Hexadecenoyl-CoA | cytosol | 6.2.1.3 | - | -
myristoyl-1-acylglycerol-3-phosphate O-acyltransferase | Myristoyl-CoA + 1-tetradecanoyl-sn-glycerol 3-phosphate -> CoA + 1,2-ditetradecanoyl-sn-glycerol 3-phosphate | cytosol | 2.3.1.51 | - | -
fatty-acid-CoA ligase (octadecenoate transport via vectoral Co-A coupling) | ATP + CoA + H+ + octadecenoate -> PPi + AMP + Octadecenoyl-CoA | cytosol | 6.2.1.3 | - | -
Lysophospholipase L1 (2-acylglycerophosphotidate, n-C14:1) (periplasm) | H2O + 1-tetradec-7-enoyl-sn-glycerol 3-phosphate -> H+ + Glycerol-3-phosphate + tetradecenoate | cytosol | 3.1.1.5 | - | -
fatty-acid-CoA ligase (tetradecenoate transport via vectoral Co-A coupling) | ATP + CoA + H+ + tetradecenoate -> PPi + AMP + Tetradecenoyl-CoA | cytosol | 6.2.1.3 | - | -
1-tetradecanoyl-sn-glycerol 3-phosphate O-acyltransferase (n-C12:0) | Dodecanoyl-ACP + 1-dodecanoyl-sn-glycerol 3-phosphate -> ACP + 1,2-didodecanoyl-sn-glycerol 3-phosphate | cytosol | 2.3.1.51 | - | -
Lysophospholipase L1 (2-acylglycerophosphotidate, n-C12:0) (periplasm) | H2O + 1-dodecanoyl-sn-glycerol 3-phosphate -> H+ + Glycerol-3-phosphate + ddca | cytosol | 3.1.1.5 | - | -
fatty-acid-CoA ligase (dodecanoate transport via vectoral Co-A coupling) | ATP + CoA + H+ + ddca -> PPi + AMP + Lauroyl-CoA | cytosol | 6.2.1.3 | - | -
Glycerone phosphate phosphohydrolase (alkaline optimum) | H2O + Glycerone-phosphate -> Phosphate + H+ + Glycerone | cytosol | 3.1.3.1 | - | -
Dethiobiotin:sulfur sulfurtransferase | 2 S + Dethiobiotin -> BIOT + H2S | cytosol | 2.8.1.6 | - | -
Biotin:apo-[acetyl-CoA:carbondioxide ligase (ADP-forming)] ligase | ATP + H+ + BIOT + Apo-[acetyl-CoA carboxylase] -> PPi + AMP + Holo-[acetyl-CoA carboxylase] | cytosol | 6.3.4.15 | - | -
D-Galactose:NAD+ 1-oxidoreductase | NADH + Dulcose -> NAD + 3 H+ + Galactose | cytosol | 1.1.1.21 | - | -
aldose-1-epimerase | beta D-Galactose <-> Galactose | cytosol | 5.1.3.3 | - | -
D-Galactose:NADP+ 1-oxidoreductase | NADPH + Dulcose -> NADP + 3 H+ + Galactose | cytosol | 1.1.1.21 | - | -
sn-Glycero-3-phospho-1-inositol glycerophosphohydrolase | H2O + sn-glycero-3-Phospho-1-inositol -> Glycerol-3-phosphate + L-Inositol | cytosol | 3.1.4.44, 3.1.4.46 | - | -
5-Methyltetrahyfrofolate:(acceptor) oxidoreductase | 5-10-Methylenetetrahydrofolate + FADH2 <-> FAD + 5-Methyltetrahydrofolate | cytosol | 1.5.1.20, 1.7.99.5 | - | -
Phenol sulfate sulfohydrolase | H2O + Arylsulfate -> Sulfate + H+ + Phenol | cytosol | 3.1.6.1 | - | -
S-(5-deoxy-D-ribos-5-yl)-L-homocysteine homocysteine-lyase | H2O + S-Ribosylhomocysteine -> D-Ribose + Homocysteine | cytosol | 4.4.1.21 | - | -
citrate hydro-lyase | Citrate <-> Isocitrate | cytosol | 4.2.1.3 | - | -
Lactose 6-phosphate galactohydrolase | H2O + Lactose-6-phosphate -> Phosphate + H+ + LACT | cytosol | 3.2.1.23 | - | -
Lactose galactohydrolase | H2O + LACT -> D-Glucose + Galactose | cytosol | 3.2.1.108, 3.2.1.23 | - | -
butanoate:NAD+ delta2-oxidoreductase | NADH + H+ + 2-Butenoate -> NAD + Butyrate | cytosol | 1.3.1.31 | - | -
Dihydrolipoamide:NAD+ oxidoreductase | NAD + Dihydrolipoamide <-> NADH + H+ + Lipoamide | cytosol | 1.8.1.4 | - | -
Isomaltose 6-alpha-D-glucanohydrolase | H2O + Brachiose -> 2 D-Glucose | cytosol | 3.2.1.10 | - | -
N-Acyl-O-acetylneuraminate O-acetylesterase | H2O + N-Acetyl-O-acetylneuraminate -> Acetate + H+ + Neu5Ac | cytosol | 3.1.1.53 | - | -
O-Acetylhomoserine succinate-lyase (adding cysteine) | Selenocysteine + O-Acetylhomoserine <-> Acetate + H+ + Selenocystathionine | cytosol | 2.5.1.48 | - | -
Acetate:citrate-(pro-3S)-lyase(thiol-form) ligase (AMP-forming) | ATP + Acetate + H+ + Citrate (pro-3S)-lyase (thiol form) <-> PPi + AMP + Citrate (pro-3S)-lyase (acetyl form) | cytosol | 6.2.1.22 | - | -
Selenocystathionine Lysteine-lyase (deaminating) | H2O + Selenocystathionine <-> NH3 + 2-Oxobutyrate + Selenocysteine | cytosol | 4.4.1.1 | - | -
N-Sulfo-D-glucosamine sulfohydrolase | H2O + N-Sulfo-D-glucosamine -> Sulfate + GLUM | cytosol | 3.10.1.1 | - | -
Pyrimidine-5'-nucleotide phosphoribo(deoxyribo)hydrolase | H2O + Pyrimidine 5'-nucleotide -> 3 H+ + ribose-5-phosphate + Pyrimidine | cytosol | 3.2.2.10 | - | -
Purine nucleoside:orthophosphate ribosyltransferase | Phosphate + H+ + Nebularine <-> Purine + Ribose 1-phosphate | cytosol | 2.4.2.1 | - | -
Shikimate:NADP+ 5-oxidoreductase | NADPH + H+ + 5-Dehydroshikimate -> NADP + Shikimate | cytosol | 1.1.1.25 | - | -
O-Succinyl-L-homoserine succinate-lyase (adding cysteine) | Succinate + Cystathionine <-> L-Cysteine + O-Succinyl-L-homoserine | cytosol | 2.5.1.48, 4.2.99.9 | - | -
thiazole phosphate synthesis (xylulose 5-phosphate), yeast-specific | Glycine + H+ + L-Cysteine + D-Xylulose5-phosphate + O-Acetyl-L-homoserine -> 3 H2O + CO2 + NH3 + Pyruvate + Acetate + GABA + 4-Methyl-5--2-phosphoethyl-thiazole | cytosol | - | - | -
NG,NG-Dimethyl-L-arginine dimethylamidohydrolase | H2O + NG,NG-Dimethyl-L-arginine -> Citrulline + (CH3)2NH | cytosol | 3.5.3.18 | - | -
Lactaldehyde:NAD+ 1-oxidoreductase | NADH + H+ + 2-Oxopropanal -> NAD + Lactaldehyde | cytosol | 1.1.1.21 | - | -
Propane-1,2-diol:NAD+ 1-oxidoreductase | NADPH + H+ + Lactaldehyde -> NADP + 1,2-Propanediol | cytosol | 1.1.1.21 | - | -
2-Acyl-sn-glycero-3-phosphocholine acylhydrolase | H2O + 3-Lysolecithin -> Carboxylic acid + H+ + Glycerophosphocholine | cytosol | 3.1.1.5 | - | -
(R)-10-Hydroxystearate 10-hydro-lyase | H2O + Oleate -> (R)-10-Hydroxystearate | cytosol | 4.2.1.53 | - | -
D-O-Phosphoserine phosphohydrolase | H2O + D-O-Phosphoserine -> Phosphate + H+ + D-Serine | cytosol | 3.1.3.3 | - | -
2-Propyn-1-al:NAD+ oxidoreductase | H2O + NAD + 2-Propyn-1-al -> NADH + 2 H+ + Propynoate | cytosol | 1.2.1.3 | - | -
dTDPglucose 4-epimerase | dTDPglucose <-> dTDP-galactose | cytosol | 5.1.3.2 | - | -
2-Acetolactate methylmutase | 2-Oxo-3-hydroxyisovalerate -> ALCTT | cytosol | 5.4.99.3, 1.1.1.86 | - | -
(2R,3S)-2,3-dimethylmalate hydro-lyase (dimethylmaleate-forming) | (2R,3S)-2,3-Dimethylmalate <-> H2O + Dimethylmaleic acid | cytosol | 4.2.1.85 | - | -
1-Palmitoylglycerol-3-phosphate:NADP+ oxidoreductase | NADPH + H+ + Palmitoylglycerone phosphate -> NADP + 1-Palmitoylglycerol 3-phosphate | cytosol | 1.1.1.101 | - | -
Galactosylglycerol galactohydrolase | H2O + Galactosylglycerol -> Glycerol + Galactose | cytosol | 3.2.1.23 | - | -
Digalactosylceramide galactohydrolase | H2O + Digalactosylceramide -> Galactose + Cerebroside | cytosol | 3.2.1.22 | - | -
N-Acetylmuramoyl-Ala amidohydrolase | H2O + N-Acetylmuramoyl-Ala <-> L-Alanine + N-Acetyl-D-muramoate | cytosol | 3.5.1.28 | - | -
N-Acetylmuramoyl-Ala amidohydrolase | H2O + N-Acetylmuramoyl-Ala <-> L-Alanine + N-Acetylmuramate | cytosol | 3.5.1.28 | - | -
4-Methylumbelliferyl-acetate acylhydrolase | H2O + 4-Methylumbelliferyl acetate -> Acetate + H+ + Hymecromone | cytosol | 3.1.1.56 | - | -
Trihexosylceramide N-acetylhexosaminohydrolase | H2O + Globoside -> N-Acetyl-D-chondrosamine + Trihexosylceramide | cytosol | 3.2.1.52 | - | -
3-Phospho-D-erythronate hydro-lyase | 3-Phospho-D-erythronate <-> H2O + Phosphoenol-4-deoxy-3-tetrulosonate | cytosol | 4.2.1.11 | - | -
(S)-4-Amino-5-oxopentanoate:NADP+ 5-oxidoreductase | NADP + Phosphate + L-Glutamate1-semialdehyde <-> NADPH + L-Glutamyl 1-phosphate | cytosol | 1.2.1.41 | - | -
Androstan-3alpha,17beta-diol:NAD+ oxidoreductase | NADH + H+ + Androstanolone -> NAD + Androstan-3alpha,17beta-diol | cytosol | 1.1.1.53 | - | -
Glycoprotein-N-acetyl-D-glucosaminyl-phospho-D-mannose | H2O + Glycoprotein N-acetyl-D-glucosaminyl-phospho-D-mannose -> N-Acetyl-D-glucosamine + Glycoprotein phospho-D-mannose | cytosol | 3.1.4.45 | - | -
beta-D-Galactopyranosyl-(13)-N-acetyl-D-hexosamine:phosphate | Phosphate + H+ + Lacto-N-biose <-> N-Acetyl-D-glucosamine + D-Galactose 1-phosphate | cytosol | 2.4.1.211 | - | -
D-galactose 1-phosphatase | H2O + D-Galactose 1-phosphate -> Phosphate + H+ + Galactose | cytosol | 3.1.3.10 | - | -
Glycodeoxycholate amidohydrolase | H2O + Glycodeoxycholate <-> Glycine + Deoxycholate | cytosol | 3.5.1.24 | - | -
Taurodeoxycholate amidohydrolase | H2O + Taurodeoxycholate <-> Taurine + Deoxycholate | cytosol | 3.5.1.24 | - | -
1-(1-Alkenyl)-sn-glycero-3-phosphocholine acylhydrolase | H2O + 1-Alkenylglycerophosphocholine -> H+ + Glycerophosphocholine + Alkenate | cytosol | 3.1.1.5 | - | -
UDPgalactose:beta-D-galactosyl-1,4-N-acetyl-D-glucosamine | UDP-galactose + N-Acetyllactosamine <-> UDP + alpha-D-Galactosyl-1,3-beta-D-galactosyl-1,4-N-acetyl-D-glucosamine | cytosol | 2.4.1.87 | - | -
UDPgalactose:beta-D-galactosyl-beta-1,4-N-acetyl-D-glucosaminyl- | UDP-galactose + beta-D-Galactosyl-beta-1,4-N-acetyl-D-glucosaminylglycopeptide <-> UDP + alpha-D-Galactosyl-1,3-D-galactosylbeta-1,4-N-acetyglucosaminyl- glycopeptide | cytosol | 2.4.1.87 | - | -
ATP:L-methione S-adenosyltransferase | H2O + ATP + Selenomethionine <-> Phosphate + PPi + Se-Adenosylselenomethionine | cytosol | 2.5.1.6 | - | -
dTDP-6-deoxy-L-mannose:NADP+ 4-oxidoreductase | NADPH + H+ + GDP-4-oxo-L-rhamnose -> NADP + GDP-L-rhamnose | cytosol | 1.1.1.133 | - | -
rxn03282 | NAD + 5beta-Cholestane-3alpha,7alpha,26-triol <-> NADH + H+ + 3alpha,7alpha-Dihydroxy-5beta-cholestan-26-al | cytosol | 1.1.1.1 | - | -
3alpha,7alpha-Dihydroxy-5beta-cholestan-26-al:NAD+ oxidoreductase | H2O + NAD + 3alpha,7alpha-Dihydroxy-5beta-cholestan-26-al -> NADH + 2 H+ + 3alpha,7alpha-Dihydroxy-5beta-cholestanate | cytosol | 1.2.1.3 | - | -
Se-Adenosylselenohomocysteine hydrolase | H2O + Se-Adenosylselenohomocysteine <-> Adenosine + Selenohomocysteine | cytosol | 3.3.1.1 | - | -
Bilirubin beta-diglucuronide glucuronosohydrolase | 2 H2O + 4 H+ + Bilirubin-bisglucuronoside -> 2 Glucuronate + D-Urobilinogen | cytosol | 3.2.1.31 | - | -
Bilirubin beta-diglucuronide glucuronosohydrolase | 2 H2O + 6 H+ + Bilirubin-bisglucuronoside + Donor <-> 2 Glucuronate + D-Urobilinogen + Oxidized donor | cytosol | 1.-.-.-, 3.2.1.31 | - | -
Undecaprenyl-diphospho-N-acetylmuramoyl-(N-acetylglucosamine)- | ATP + NH3 + Undecaprenyl-diphospho-N-acetylmuramoyl--N-acetylglucosamine-L-ala-D-glu-meso-2-6-diaminopimeloyl-D-ala-D-ala -> ADP + Phosphate + H+ + Undecaprenyl-diphospho-N-acetylmuramoyl-(N-acetylglucosamine)-L-alanyl-D-glutaminyl-meso-2,6-diaminopimeloyl-D-alanyl-D-alanine | cytosol | 6.3.1.2 | - | -
Gal-beta1->3GalNAc-beta1->4Gal-beta1->4Glc-beta1->1'Cer | H2O + GA1 -> Galactose + GA2 | cytosol | 3.2.1.23 | - | -
beta-D-Galactosyl-1,4-beta-D-glucosylceramide | H2O + GA2 -> N-Acetyl-D-chondrosamine + LacCer | cytosol | 3.2.1.52 | - | -
rxn03548 | trans-3-Chloro-2-propene-1-ol -> 2 H+ + 3-Chloroallyl aldehyde | cytosol | 1.1.1.1 | - | -
ADPglucose:sn-glycerol-3-phosphate 2-beta-D-glucosyltransferase | H2O + 3-Chloroallyl aldehyde -> 3 H+ + cis-3-Chloroacrylic acid | cytosol | 1.2.1.3 | - | -
rxn03549 | cis-3-Chloro-2-propene-1-ol -> 2 H+ + 3-Chloroallyl aldehyde | cytosol | 1.1.1.1 | - | -
trans-hexaprenyltranstransferase | Isopentenyldiphosphate + all-trans-Hexaprenyl diphosphate -> PPi + all-trans-Heptaprenyl diphosphate | cytosol | 2.5.1.30 | - | -
1,5-Anhydro-D-glucitol:NADP oxidoreductase | NADPH + H+ + 1,5-Anhydro-D-fructose -> NADP + 1,5-Anhydroglucitol | cytosol | 1.1.1.263 | - | -
(R)-2-Hydroxyacid:NADP+ oxidoreductase | NADP + (S)-3-Sulfolactate <-> NADPH + H+ + 3-Sulfopyruvate | cytosol | 1.1.1.272 | - | -
S-adenosyl-L-methionine:(E)-prop-1-ene-1,2,3-tricarboxylate | S-Adenosyl-L-methionine + trans-Aconitate -> S-Adenosyl-homocysteine + (E)-3-(Methoxycarbonyl)pent-2-enedioate | cytosol | 2.1.1.144 | - | -
rxn04866 | NADPH + H+ + GDP-4-keto-6-L-deoxygalactose -> NADP + GDP-L-fucose | cytosol | 1.1.1.271 | - | -
GDP-L-fucose:beta-D-galactosyl-R 2-fucosyltransferase | GDP-L-fucose + beta-D-Galactosyl-R <-> GDP + alpha-L-Fucosyl-1,2-beta-D-galactosyl-R | cytosol | 2.4.1.69 | - | -
L-iditol:NAD+ 2-oxidoreductase | NADH + H+ + L-Sorbose -> NAD + L-Iditol | cytosol | 1.1.1.14 | - | -
CoA:NADP+ oxidoreductase | NADPH + H+ + CoA-disulfide -> NADP + 2 CoA | cytosol | 1.8.1.14 | - | -
di-trans,poly-cis-decaprenyl-diphosphate:isopentenyl-diphosphate | Isopentenyldiphosphate + all trans Decaprenyl diphosphate -> PPi + Bactoprenyl diphosphate | cytosol | 2.5.1.31 | - | -
murein polymerizing transglycosylase 2 (three linked units) | Undecaprenyl-diphospho-N-acetylmuramoyl--N-acetylglucosamine-L-ala-D-glu-meso-2-6-diaminopimeloyl-D-ala-D-ala + two linked disacharide pentapeptide murein units (uncrosslinked, middle of chain) <-> Bactoprenyl diphosphate + three linked disacharide pentapeptide murein units (uncrosslinked, middle of chain) | cytosol | - | - | -
murein crosslinking transpeptidase 1A:(A2pm->D-ala) (periplasm) | three linked disacharide pentapeptide murein units (uncrosslinked, middle of chain) <-> 2 D-Alanine + three disacharide linked murein units (pentapeptide crosslinked tetrapeptide (A2pm->D-ala) tetrapeptide corsslinked tetrapeptide (A2pm->D-ala)) (middle of chain) | cytosol | - | - | -
murein D,D-carboxypeptidase (murein5px4p) (periplasm) | H2O + two disacharide linked murein units, pentapeptide crosslinked tetrapeptide (A2pm->D-ala) (middle of chain) <-> D-Alanine + two disacharide linked murein units, tetrapeptide corsslinked tetrapeptide (A2pm->D-ala) (middle of chain) | cytosol | 3.4.16.4 | - | -
murein D,D-carboxypeptidase (murein5px4px4p) (periplasm) | H2O + three disacharide linked murein units (pentapeptide crosslinked tetrapeptide (A2pm->D-ala) tetrapeptide corsslinked tetrapeptide (A2pm->D-ala)) (middle of chain) <-> D-Alanine + three disacharide linked murein units (tetrapeptide crosslinked tetrapeptide (A2pm->D-ala) & tetrapeptide corsslinked tetrapeptide (A2pm->D-ala)) (middle of chain) | cytosol | 3.4.16.4 | - | -
murein D,D-carboxypeptidase (murein5p5p) (periplasm) | H2O + two linked disacharide pentapeptide murein units (uncrosslinked, middle of chain) <-> D-Alanine + two linked disacharide pentapeptide and tetrapeptide murein units (uncrosslinked, middle of chain) | cytosol | 3.4.16.4 | - | -
murein D,D-carboxypeptidase (murein5p4p) (periplasm) | H2O + two linked disacharide pentapeptide and tetrapeptide murein units (uncrosslinked, middle of chain) <-> D-Alanine + two linked disacharide tetrapeptide murein units (uncrosslinked, middle of chain) | cytosol | 3.4.16.4 | - | -
murein D,D-carboxypeptidase (murein5p3p) (periplasm) | H2O + two linked disacharide pentapeptide and tripeptide murein units (uncrosslinked, middle of chain) <-> D-Alanine + two linked disacharide tetrapeptide and tripeptide murein units (uncrosslinked, middle of chain) | cytosol | 3.4.16.4 | - | -
murein L,D-carboxypeptidase (murein4p4p) (periplasm) | H2O + two linked disacharide tetrapeptide murein units (uncrosslinked, middle of chain) <-> D-Alanine + two linked disacharide tetrapeptide and tripeptide murein units (uncrosslinked, middle of chain) | cytosol | 3.4.17.13 | - | -
murein L,D-carboxypeptidase (murein4p3p) (periplasm) | H2O + two linked disacharide tetrapeptide and tripeptide murein units (uncrosslinked, middle of chain) <-> D-Alanine + two linked disacharide tripeptide murein units (uncrosslinked, middle of chain) | cytosol | 3.4.17.13 | - | -
murein D,D-endopeptidase (murein5px4p) (periplasm) | H2O + two disacharide linked murein units, pentapeptide crosslinked tetrapeptide (A2pm->D-ala) (middle of chain) <-> two linked disacharide pentapeptide and tetrapeptide murein units (uncrosslinked, middle of chain) | cytosol | - | - | -
5'-ribonucleotide phosphohydrolase | H2O + 5'-Ribonucleotide -> Phosphate + H+ + Ribonucleoside | cytosol | 3.1.3.5 | - | -
FACOAL140(ISO) | ATP + CoA + H+ + fa1 -> PPi + AMP + fa1coa | cytosol | 6.2.1.3 | - | -
FACOAL150(anteiso) | ATP + CoA + H+ + fa4 -> PPi + AMP + fa4coa | cytosol | 6.2.1.3 | - | -
FACOAL150(ISO) | ATP + CoA + H+ + fa3 -> PPi + AMP + fa3coa | cytosol | 6.2.1.3 | - | -
FACOAL160(ISO) | ATP + CoA + H+ + fa6 -> PPi + AMP + fa6coa | cytosol | 6.2.1.3 | - | -
FACOAL170(anteiso) | ATP + CoA + H+ + fa12 -> PPi + AMP + fa12coa | cytosol | 6.2.1.3 | - | -
FACOAL170(ISO) | ATP + CoA + H+ + fa11 -> PPi + AMP + fa11coa | cytosol | 6.2.1.3 | - | -
Chloride:hydrogen-peroxide oxidoreductase | H2O2 + 2 Cl- + 2 RH <-> 2 H2O + 2 RCl | cytosol | 1.11.1.10 | - | -
Dinucleotide nucleotidohydrolase | H2O + Dinucleotide -> 2 Mononucleotide | cytosol | 3.6.1.9 | - | -
rxn05778 | NADH + NH3 + 2-Oxo acid -> H2O + NAD + alpha-Amino acid | cytosol | 1.4.1.1, 1.4.1.2, 1.4.1.3, 1.4.1.4, 1.4.1.5, 1.4.1.7, 1.4.1.8, 1.4.1.9, 1.4.1.10, 1.4.1.12, 1.4.1.15, 1.4.1.19, 1.4.1.20 | - | -
rxn05779 | NADPH + NH3 + 2-Oxo acid -> H2O + NADP + alpha-Amino acid | cytosol | 1.4.1.1, 1.4.1.2, 1.4.1.3, 1.4.1.4, 1.4.1.5, 1.4.1.7, 1.4.1.8, 1.4.1.9, 1.4.1.10, 1.4.1.12, 1.4.1.15, 1.4.1.19, 1.4.1.20 | - | -
Aldehyde:NAD+ oxidoreductase | H2O + NAD + RCHO -> NADH + Carboxylic acid + 2 H+ | cytosol | 1.2.1.3 | - | -
Acyl phosphate phosphohydrolase | H2O + Acyl phosphate -> Phosphate + Carboxylic acid + 2 H+ | cytosol | 3.6.1.7 | - | -
Secondary_alcohol:NAD+ oxidoreductase | NADH + H+ + Ketone -> NAD + Secondary alcohol | cytosol | 1.1.1.1 | - | -
primary_alcohol:NADP+ oxidoreductase | NADPH + H+ + RCHO -> NADP + 1-Alcohol | cytosol | 1.1.1.2, 1.1.1.71 | - | -
1-Haloalkane halidohydrolase | H2O + 1-Haloalkane <-> H+ + 1-Alcohol + Halide | cytosol | 3.8.1.5 | - | -
Orthophosphoric-monoester phosphohydrolase (alkaline optimum) | H2O + Phosphate monoester -> Phosphate + Alcohol + H+ | cytosol | 3.1.3.1, 3.1.3.2 | - | -
Carboxylic-ester hydrolase | H2O + Carboxylic ester -> Carboxylic acid + Alcohol + H+ | cytosol | 3.1.1.1 | - | -
Dethiobiotin:sulfur sulfurtransferase | 2 S-Adenosyl-L-methionine + S + Dethiobiotin -> 2 L-Methionine + BIOT + 2 5'-Deoxyadenosine | cytosol | 2.8.1.6 | - | -
Formate acetyltransferase-glycine | S-Adenosyl-L-methionine + Dihydroflavodoxin + [Formate C-acetyltransferase]-glycine <-> L-Methionine + 5'-Deoxyadenosine + Flavodoxin semiquinone + [Formate C-acetyltransferase]-glycin-2-yl radical | cytosol | 1.97.1.4 | - | -
L-methionine:thioredoxin-disulfide S-oxidoreductase [L-methionine | H2O + L-Methionine + trdox <-> trdrd + L-Methionine (R)-S-oxide | cytosol | 1.8.4.14 | - | -
cysteine synthase (Thiosulfate) | H2S2O3 + O-Acetyl-L-serine + trdrd -> Acetate + Sulfite + L-Cysteine + trdox | cytosol | 4.2.99.8, 2.5.1.47, 2.5.1.49 | - | -
2'-Deoxyribonucleoside triphosphate:oxydized-thioredoxin | Ribonucleoside triphosphate + trdrd -> H2O + 2'-Deoxyribonucleoside triphosphate + trdox | cytosol | 1.17.4.2 | - | -
L-Histidinal:NAD+ oxidoreductase | 2 NADH + H+ + L-Histidine -> H2O + 2 NAD + L-Histidinal | cytosol | 1.1.1.23 | - | -
2-Lysophosphatidylcholine acylhydrolase | 2 H2O + Lecithin -> 2 Carboxylic acid + 2 H+ + Glycerophosphocholine | cytosol | 3.1.1.5 | - | -
triacylglycerol acylhydrolase | H2O + Triglyceride -> Carboxylic acid + H+ + 1,2-Diacyl-sn-glycerol | cytosol | 3.1.1.3, 3.1.1.34, 3.1.1.79 | - | -
1,2-Diacyl-sn-glycerol acylhydrolase | H2O + 1,2-Diacyl-sn-glycerol -> Carboxylic acid + H+ + 2-Glyceride | cytosol | 3.1.1.3 | - | -
acyl-[acyl-carrier-protein]:NAD+ oxidoreductase | NADH + H+ + trans-2,3-Dehydroacyl-[acyl-carrier protein] -> NAD + Acyl-[acyl-carrier protein] | cytosol | 1.3.1.9 | - | -
NADH:ubiquinone oxidoreductase | NADH + H+ + Q -> NAD + QH2 | cytosol | 1.6.5.3 | - | -
UDPgalactose:beta-D-galactosyl-1,4-N-acetyl-D-glucosaminide | UDP-galactose + beta-D-Galactosyl-1,4-N-acetyl-D-glucosaminyl-R <-> UDP + alpha-D-Galactosyl-1,3-beta-D-galactosyl-1,4-N-acetyl-D- glucosaminyl-R | cytosol | 2.4.1.87 | - | -
rxn06285 | S-Adenosyl-L-methionine + DNA adenine -> S-Adenosyl-homocysteine + H+ + DNA 6-methylaminopurine | cytosol | 2.1.1.72 | - | -
S-Adenosyl-L-methionine:DNA-cytosine N-methyltransferase | S-Adenosyl-L-methionine + DNA cytosine -> S-Adenosyl-homocysteine + H+ + DNA N4-methylcytosine | cytosol | 2.1.1.113 | - | -
tRNA-uridine uracilmutase | tRNA uridine -> tRNA pseudouridine | cytosol | 5.4.99.12 | - | -
alpha-L-fucoside fucohydrolase | H2O + alpha-L-Fucoside -> Alcohol + L-Fucose | cytosol | 3.2.1.51 | - | -
S-Adenosyl-L-methionine:unsaturated-phospholipid methyltransferase | S-Adenosyl-L-methionine + Phospholipid olefinic fatty acid -> S-Adenosyl-homocysteine + H+ + Phospholipid cyclopropane fatty acid | cytosol | 2.1.1.79 | - | -
tRNA-guanine:queuine tRNA-ribosyltransferase | Base Q + tRNA guanine -> H+ + Guanine + tRNA queuine | cytosol | 2.4.2.29 | - | -
S-(2-Hydroxyacyl)glutathione hydrolase | H2O + S-(2-Hydroxyacyl)glutathione -> GSH + 2-Hydroxy carboxylate | cytosol | 3.1.2.6 | - | -
arsenate reductase | 2 GSH + 2 H+ + Arsenate <-> H2O + Oxidized glutathione + Arsenite | cytosol | 1.20.4.1 | - | -
glutathione:NAD+ oxidoreductase | NADH + H+ + Oxidized glutathione -> NAD + 2 GSH | cytosol | 1.8.1.7 | - | -
S-Adenosyl-L-methionine:protein-L-isoaspartate O-methyltransferase | S-Adenosyl-L-methionine + Protein L-isoaspartate -> S-Adenosyl-homocysteine + Protein L-isoaspartate methyl ester | cytosol | 2.1.1.77 | - | -
Aminoacyl-tRNA aminoacylhydrolase | H2O + N-Substituted aminoacyl-tRNA -> H+ + tRNA + N-Substituted amino acid | cytosol | 3.1.1.29 | - | -
Digalactosyl-diacylglycerol galactohydrolase | H2O + DGDG -> Galactose + MGDG | cytosol | 3.2.1.22 | - | -
D-Galactosyl-N-acetyl-D-galactosaminyl-(N-acetylneuraminyl)-D- | H2O + GM1 -> Galactose + GM2 | cytosol | 3.2.1.23 | - | -
Cyanoglycoside glucohydrolase | H2O + Cyanoglycoside -> D-Glucose + Cyanohydrin | cytosol | 3.2.1.21 | - | -
rxn06889 | cis-3-Chloro-2-propene-1-ol -> 2 H+ + cis-3-Chloroallyl aldehyde | cytosol | 1.1.1.1 | - | -
Formyl-L-methionyl peptide amidohydrolase | H2O + Formyl-L-methionyl peptide <-> Formate + H+ + Methionyl peptide | cytosol | 3.5.1.88 | - | -
rubredoxin:superoxide oxidoreductase | 2 H+ + O2- + Reduced rubredoxin <-> H2O2 + Oxidized rubredoxin | cytosol | 1.15.1.2 | - | -
rxn07056 | H2O + Amide -> NH3 + Carboxylic acid | cytosol | 3.5.1.1, 3.5.1.2, 3.5.1.3, 3.5.1.4, 3.5.1.5, 3.5.1.6, 3.5.1.12, 3.5.1.19, 3.5.1.20, 3.5.1.29, 3.5.1.30, 3.5.1.35, 3.5.1.38, 3.5.1.42, 3.5.1.43, 3.5.1.44 | - | -
rxn07059 | NH3 + Amide -> H2O + H+ + Amidines | cytosol | 3.5.3.5, 3.5.3.6, 3.5.3.9, 3.5.3.12, 3.5.3.13 | - | -